Atrazine degradation - Cellvibrio sp. KY-YJ-3
KEGG pathway cek00791
Organism: Cellvibrio sp. KY-YJ-3 (Prokaryotes > Bacteria > other Gammaproteobacteria > Cellvibrio)
The steps and any description are KEGG's general ones. This genome's genes are matched to them by orthology.
Class: Metabolism > Xenobiotics biodegradation and metabolism

[Reactions]
  Urea => Urea-1-carboxylate. ATP + Urea + HCO3- <=> ADP + Orthophosphate + Urea-1-carboxylate (R00774, EC 6.3.4.6). Catalysed by urea/guanidine carboxylase: uca (D0B88_08825), uca (D0B88_07885).
  Urea-1-carboxylate => CO2. Urea-1-carboxylate + H2O <=> 2 CO2 + 2 Ammonia (R00005, EC 3.5.1.54). Catalysed by allophanate hydrolase: atzF (D0B88_08830).
  ATP + Guanidine + HCO3- <=> ADP + Orthophosphate + Carboxyguanidine (R13626, EC 6.3.4.26). Catalysed by urea/guanidine carboxylase: uca.
